PlantCoreMetabolism v1.3.0 (NAMlab/PlantEd): β-alaninebiosynthesisII
Organism: an organism or community that the file does not name
12 reactions.

1. PROPCOASYN-RXN:NIL (PROPCOASYN_RXN_x_root), EC 1.3.99.3
   NAD + PROPIONYL-COA → H+ + NADH + ACRYLYL-COA  (peroxisome)

2. RXN-6383:NIL (RXN_6383_x_root), EC 4.2.1.17
   3-HYDROXY-PROPIONYL-COA ⇌ H2O + 4 H+ + ACRYLYL-COA  (peroxisome)

3. RXN-6384:NIL (RXN_6384_x_root), EC 3.1.2.4
   3-HYDROXY-PROPIONYL-COA + H2O → 5 H+ + 3-HYDROXY-PROPIONATE + CO-A  (peroxisome)

4. 3-HYDROXYPROPIONATE-DEHYDROGENASE-RXN:NIL (3_HYDROXYPROPIONATE_DEHYDROGENASE_RXN_m_root), EC 1.1.1.59
   3-HYDROXY-PROPIONATE + NAD → H+ + MALONATE-S-ALD + NADH  (mitochondrion)

5. PROPCOASYN-RXN:NIL (PROPCOASYN_RXN_x_stem), EC 1.3.99.3
   NAD + PROPIONYL-COA → NADH + ACRYLYL-COA + H+  (peroxisome)

6. RXN-6383:NIL (RXN_6383_x_stem), EC 4.2.1.17
   3-HYDROXY-PROPIONYL-COA ⇌ H2O + 4 H+ + ACRYLYL-COA  (peroxisome)

7. RXN-6384:NIL (RXN_6384_x_stem), EC 3.1.2.4
   3-HYDROXY-PROPIONYL-COA + H2O → 3-HYDROXY-PROPIONATE + 5 H+ + CO-A  (peroxisome)

8. 3-HYDROXYPROPIONATE-DEHYDROGENASE-RXN:NIL (3_HYDROXYPROPIONATE_DEHYDROGENASE_RXN_m_stem), EC 1.1.1.59
   3-HYDROXY-PROPIONATE + NAD → H+ + MALONATE-S-ALD + NADH  (mitochondrion)

9. PROPCOASYN-RXN:NIL (PROPCOASYN_RXN_x_leaf), EC 1.3.99.3
   NAD + PROPIONYL-COA → NADH + ACRYLYL-COA + H+  (peroxisome)

10. RXN-6383:NIL (RXN_6383_x_leaf), EC 4.2.1.17
   3-HYDROXY-PROPIONYL-COA ⇌ H2O + 4 H+ + ACRYLYL-COA  (peroxisome)

11. RXN-6384:NIL (RXN_6384_x_leaf), EC 3.1.2.4
   3-HYDROXY-PROPIONYL-COA + H2O → 3-HYDROXY-PROPIONATE + 5 H+ + CO-A  (peroxisome)

12. 3-HYDROXYPROPIONATE-DEHYDROGENASE-RXN:NIL (3_HYDROXYPROPIONATE_DEHYDROGENASE_RXN_m_leaf), EC 1.1.1.59
   3-HYDROXY-PROPIONATE + NAD → H+ + MALONATE-S-ALD + NADH  (mitochondrion)